AGORA2 Streptococcus mutans TCI 191: O-glycan degradation
Organism: Streptococcus mutans TCI 191
5 reactions and 2 genes.

reaction | equation | compartment | EC | gene rule | PMID
GD1b synthase | CMP-N-acetyl-beta-neuraminate(2-) + ganglioside GM1 ⇌ CMP + GD1b + H+ | cytosol | - | K9I_RS0102510 | -
GD2 synthase | N-Acetyl-D-galactosaminyl-1,4-beta-N-acetylneuraminyl-2,3-alpha-D- galactosyl-1,4-beta-D-glucosylceramide + CMP-N-acetyl-beta-neuraminate(2-) ⇌ CMP + GD2 + H+ | cytosol | - | K9I_RS0102510 | -
GQ1 synthase | CMP-N-acetyl-beta-neuraminate(2-) + GT1a ⇌ CMP + GQ1 + H+ | cytosol | - | K9I_RS0102510 | -
GT1b synthase | CMP-N-acetyl-beta-neuraminate(2-) + N-acetylneuraminosyl-D-galactosyl-N-acetyl-D-galactosaminyl-(N-acetylneuraminosyl)-D-galactosyl-D-glucosylceramide dianion ⇌ CMP + GT1b + H+ | cytosol | - | K9I_RS0102510 | -
Sialidase, Cytosol (Neu2) | GT1b + H2O → N-acetylneuraminate + GD1b | cytosol | - | K9I_RS0104235 | -